One subsystem of Citrobacter_portucalensis_Metacyc (JunGeng/Microbiota-D3), a genome-scale metabolic model of Citrobacter portucalensis: 3 reactions and 7 genes.

1. acetate kinase, EC 2.7.2.1
   acetate + ATP <=> acetyl phosphate + ADP  (system)
   Genes: eutP [WP_003037998.1] or ackA [WP_003834770.1] or WP_048235088.1 or WP_079934737.1 or WP_079935153.1

2. methenyl tetrahydrofolate cyclohydrolase;methenyltetrahydrofolate cyclohydrolase;5,10-methenyltetrahydrofolate 5-hydrolase (decyclizing);5,10-methenyl-tetrahydropteroyl-[gamma-Glu] 5-hydrolase (decyclizing), EC 3.5.4.9
   5-10-METHENYL-THF-GLU-N + H2O <=> FORMYL-THF-GLU-N + H+  (system)
   Genes: folD [WP_003831112.1]

3. 10-formyltetrahydrofolate hydrolase;formyltetrahydrofolate deformylase, EC 3.5.1.10
   FORMYL-THF-GLU-N + H2O => formate + H+ + H4PteGlun  (system)
   Genes: WP_003020737.1

Genes: WP_003020737.1, eutP, ackA, WP_048235088.1, WP_079934737.1, WP_079935153.1, folD

Subsystem: purine nucleobases degradation I (anaerobic)